One subsystem of Path2Models BMID000000140465, a genome-scale metabolic model of Aggregatibacter aphrophilus (strain NJ8700): 12 reactions and 17 genes.
The model assigns no subsystems; reactions are grouped by the KEGG pathway of their KEGG reaction, so a group may be only a fragment of its pathway. Arrows are two-way because the pipeline did not curate directions.

1. Deamino-NAD+ nucleotidohydrolase, EC 3.6.1.22, 3.6.1.9
   H2O + deamido-NAD(2-) <-> 2 H(+) + AMP + nicotinate beta-D-ribonucleotide  (intracellular)
   Genes: NT05HA_1811
   KEGG R03004

2. Nicotinate D-ribonucleotide phosphohydrolase, EC 3.1.3.5
   nicotinate beta-D-ribonucleotide + H2O <-> beta-D-ribosylnicotinate + phosphate  (intracellular)
   Genes: NT05HA_1100 or NT05HA_1954 or NT05HA_2006
   KEGG R03346

3. Nicotinate D-ribonucleoside:orthophosphate ribosyltransferase, EC 2.4.2.1
   H(+) + nicotinate + alpha-D-ribose 1-phosphate(2-) <-> beta-D-ribosylnicotinate + phosphate  (intracellular)
   Genes: NT05HA_1682
   KEGG R02295

4. Nicotinate D-ribonucleotide:diphosphate phosphoribosyltransferase, EC 2.4.2.11
   H(+) + nicotinate + 5-phosphoribosyl diphosphate <-> diphosphate(3-) + nicotinate beta-D-ribonucleotide  (intracellular)
   Genes: NT05HA_0145 or MetaCyc_GHVL_143_MONOMER
   KEGG R01724

5. ATP:nicotinamide-nucleotide adenylyltransferase, EC 2.7.7.1, 2.7.7.18
   H(+) + ATP + beta-nicotinamide D-ribonucleotide <-> diphosphate(3-) + NAD(+)  (intracellular)
   Genes: MetaCyc_GHVL_1718_MONOMER
   KEGG R00137

6. NAD+ phosphohydrolase, EC 3.6.1.22, 3.6.1.9, 6.5.1.2
   H2O + NAD(+) <-> 2 H(+) + AMP + beta-nicotinamide D-ribonucleotide  (intracellular)
   Genes: NT05HA_1811 or MetaCyc_GHVL_1774_MONOMER or MetaCyc_GHVL_1969_MONOMER
   KEGG R00103

7. Nicotinamide ribonucleotide phosphohydrolase, EC 3.1.3.5
   H2O + beta-nicotinamide D-ribonucleotide <-> beta-nicotinamide D-riboside + phosphate  (intracellular)
   Genes: NT05HA_1100 or NT05HA_1954 or NT05HA_2006 or MetaCyc_GHVL_1379_MONOMER
   KEGG R02323

8. N-Ribosylnicotinamide:orthophosphate ribosyltransferase, EC 2.4.2.1
   H(+) + nicotinamide + alpha-D-ribose 1-phosphate(2-) <-> beta-nicotinamide D-riboside + phosphate  (intracellular)
   Genes: NT05HA_1682
   KEGG R02294

9. ATP:N-ribosylnicotinamide 5'-phosphotransferase, EC 2.7.1.22
   H(+) + beta-nicotinamide D-ribonucleotide + ADP <-> beta-nicotinamide D-riboside + ATP  (intracellular)
   Genes: MetaCyc_GHVL_1718_MONOMER
   KEGG R02324

10. ATP:NAD+ 2'-phosphotransferase, EC 2.7.1.23
   H(+) + NADP(+) + ADP <-> ATP + NAD(+)  (intracellular)
   Genes: NT05HA_1272 or NT05HA_0972 or NT05HA_0973 or MetaCyc_GHVL_1237_MONOMER
   KEGG R00104

11. NADPH:NAD+ oxidoreductase, EC 1.6.1.1, 1.6.1.2
   NADPH + NAD(+) <-> NADH(2-) + NADP(+)  (intracellular)
   Genes: NT05HA_0972 or NT05HA_0973 or NT05HA_1272 or MetaCyc_GHVL_943_MONOMER or MetaCyc_GHVL_944_MONOMER
   KEGG R00112

12. NADP+ 2'-phosphohydrolase, EC 3.1.3.-
   H2O + NADP(+) <-> NAD(+) + phosphate  (intracellular)
   Genes: MetaCyc_GHVL_1379_MONOMER
   KEGG R00118

Genes: NT05HA_1811, NT05HA_1100, NT05HA_1954, NT05HA_2006, NT05HA_1682, NT05HA_0145, MetaCyc_GHVL_143_MONOMER, MetaCyc_GHVL_1774_MONOMER, MetaCyc_GHVL_1969_MONOMER, MetaCyc_GHVL_1379_MONOMER, NT05HA_1272, NT05HA_0972, NT05HA_0973, MetaCyc_GHVL_1237_MONOMER, MetaCyc_GHVL_943_MONOMER, MetaCyc_GHVL_944_MONOMER, MetaCyc_GHVL_1718_MONOMER

Subsystem: Nicotinate and nicotinamide metabolism